Reactions with no subsystem in Yarrowia lipolytica (part 4 of 4)
Subsystem of v4.1.2 (Halion1/dFBA-Y.lipo), a genome-scale metabolic model of Yarrowia lipolytica. It holds 679 reactions and 184 genes.

511. 2-enoyl-CoA hydratase (3-hydroxyoctanoyl-CoA), EC 1.1.1.n12, 4.2.1.119
   H2O + trans-oct-2-enoyl-CoA → (R)-3-hydroxyoctanoyl-CoA  (peroxisome)
   Genes: YALI0E15378g
   Evidence: PMID 12697341
   Note: Reaction included due to bidirectional BLAST with S. cerevisiae gene, added by getModelFromHomology

512. 3-hydroxyacyl-CoA dehydrogenase (3-oxooctanoyl-CoA), EC 1.1.1.n12, 4.2.1.119
   NAD + (R)-3-hydroxyoctanoyl-CoA → H+ + 3-oxooctanoyl-CoA + NADH  (peroxisome)
   Genes: YALI0E15378g
   Evidence: PMID 12697341
   Note: Reaction included due to bidirectional BLAST with S. cerevisiae gene, added by getModelFromHomology

513. 2-enoyl-CoA hydratase (3-hydroxyicosanoyl-CoA), EC 1.1.1.n12, 4.2.1.119
   H2O + trans-icos-2-enoyl-CoA → (R)-3-hydroxyicosanoyl-CoA  (peroxisome)
   Genes: YALI0E15378g
   Evidence: PMID 12697341
   Note: Reaction included due to bidirectional BLAST with S. cerevisiae gene, added by getModelFromHomology

514. 3-hydroxyacyl-CoA dehydrogenase (3-oxoicosanoyl-CoA), EC 1.1.1.n12, 4.2.1.119
   NAD + (R)-3-hydroxyicosanoyl-CoA → H+ + 3-oxoicosanoyl-CoA + NADH  (peroxisome)
   Genes: YALI0E15378g
   Evidence: PMID 12697341
   Note: Reaction included due to bidirectional BLAST with S. cerevisiae gene, added by getModelFromHomology

515. 2-enoyl-CoA hydratase (3-hydroxydocosanoyl-CoA), EC 1.1.1.n12, 4.2.1.119
   H2O + trans-docos-2-enoyl-CoA → (R)-3-hydroxydocosanoyl-CoA  (peroxisome)
   Genes: YALI0E15378g
   Evidence: PMID 12697341
   Note: Reaction included due to bidirectional BLAST with S. cerevisiae gene, added by getModelFromHomology

516. 3-hydroxyacyl-CoA dehydrogenase (3-oxodocosanoyl-CoA), EC 1.1.1.n12, 4.2.1.119
   NAD + (R)-3-hydroxydocosanoyl-CoA → H+ + 3-oxodocosanoyl-CoA + NADH  (peroxisome)
   Genes: YALI0E15378g
   Evidence: PMID 12697341
   Note: Reaction included due to bidirectional BLAST with S. cerevisiae gene, added by getModelFromHomology

517. 2-enoyl-CoA hydratase (3-hydroxytetracosanoyl-CoA), EC 1.1.1.n12, 4.2.1.119
   H2O + trans-tetracos-2-enoyl-CoA → (R)-3-hydroxytetracosanoyl-CoA  (peroxisome)
   Genes: YALI0E15378g
   Evidence: PMID 12697341
   Note: Reaction included due to bidirectional BLAST with S. cerevisiae gene, added by getModelFromHomology

518. 3-hydroxyacyl-CoA dehydrogenase (3-oxotetracosanoyl-CoA), EC 1.1.1.n12, 4.2.1.119
   NAD + (R)-3-hydroxytetracosanoyl-CoA → H+ + 3-oxotetracosanoyl-CoA + NADH  (peroxisome)
   Genes: YALI0E15378g
   Evidence: PMID 12697341
   Note: Reaction included due to bidirectional BLAST with S. cerevisiae gene, added by getModelFromHomology

519. 2-enoyl-CoA hydratase (3-hydroxy-cis-hexadec-9-enoyl-CoA), EC 1.1.1.n12, 4.2.1.119
   H2O + trans-2,cis-9-hexadecadienoyl-CoA → (R)-3-hydroxy-cis-hexadec-9-enoyl-CoA  (peroxisome)
   Genes: YALI0E15378g
   Evidence: PMID 12697341
   Note: Reaction included due to bidirectional BLAST with S. cerevisiae gene, added by getModelFromHomology

520. 3-hydroxyacyl-CoA dehydrogenase (3-oxo-cis-hexadec-9-enoyl-CoA), EC 1.1.1.n12, 4.2.1.119
   NAD + (R)-3-hydroxy-cis-hexadec-9-enoyl-CoA → H+ + 3-oxo-cis-hexadec-9-enoyl-CoA + NADH  (peroxisome)
   Genes: YALI0E15378g
   Evidence: PMID 12697341
   Note: Reaction included due to bidirectional BLAST with S. cerevisiae gene, added by getModelFromHomology

521. 2-enoyl-CoA hydratase (3-hydroxy-cis-tetradec-7-enoyl-CoA), EC 1.1.1.n12, 4.2.1.119
   H2O + trans-2,cis-7-tetradecadienoyl-CoA → (R)-3-hydroxy-cis-tetradec-7-enoyl-CoA  (peroxisome)
   Genes: YALI0E15378g
   Evidence: PMID 12697341
   Note: Reaction included due to bidirectional BLAST with S. cerevisiae gene, added by getModelFromHomology

522. 3-hydroxyacyl-CoA dehydrogenase (3-oxo-cis-tetradec-7-enoyl-CoA), EC 1.1.1.n12, 4.2.1.119
   NAD + (R)-3-hydroxy-cis-tetradec-7-enoyl-CoA → H+ + 3-oxo-cis-tetradec-7-enoyl-CoA + NADH  (peroxisome)
   Genes: YALI0E15378g
   Evidence: PMID 12697341
   Note: Reaction included due to bidirectional BLAST with S. cerevisiae gene, added by getModelFromHomology

523. 2-enoyl-CoA hydratase (3-hydroxy-cis-dodec-5-enoyl-CoA), EC 1.1.1.n12, 4.2.1.119
   H2O + trans-2,cis-5-dodecadienoyl-CoA → (R)-3-hydroxy-cis-dodec-5-enoyl-CoA  (peroxisome)
   Genes: YALI0E15378g
   Evidence: PMID 12697341
   Note: Reaction included due to bidirectional BLAST with S. cerevisiae gene, added by getModelFromHomology

524. 3-hydroxyacyl-CoA dehydrogenase (3-oxo-cis-dodec-5-enoyl-CoA), EC 1.1.1.n12, 4.2.1.119
   NAD + (R)-3-hydroxy-cis-dodec-5-enoyl-CoA → H+ + 3-oxo-cis-dodec-5-enoyl-CoA + NADH  (peroxisome)
   Genes: YALI0E15378g
   Evidence: PMID 12697341
   Note: Reaction included due to bidirectional BLAST with S. cerevisiae gene, added by getModelFromHomology

525. 2-enoyl-CoA hydratase (3-hydroxy-cis-octadec-9-enoyl-CoA), EC 1.1.1.n12, 4.2.1.119
   H2O + trans-2,cis-9-octadecadienoyl-CoA → (R)-3-hydroxy-cis-octadec-9-enoyl-CoA  (peroxisome)
   Genes: YALI0E15378g
   Evidence: PMID 12697341
   Note: Reaction included due to bidirectional BLAST with S. cerevisiae gene, added by getModelFromHomology

526. 3-hydroxyacyl-CoA dehydrogenase (3-oxo-cis-octadec-9-enoyl-CoA), EC 1.1.1.n12, 4.2.1.119
   NAD + (R)-3-hydroxy-cis-octadec-9-enoyl-CoA → H+ + 3-oxo-cis-octadec-9-enoyl-CoA + NADH  (peroxisome)
   Genes: YALI0E15378g
   Evidence: PMID 12697341
   Note: Reaction included due to bidirectional BLAST with S. cerevisiae gene, added by getModelFromHomology

527. 2-enoyl-CoA hydratase (3-hydroxy-cis-hexadec-7-enoyl-CoA), EC 1.1.1.n12, 4.2.1.119
   H2O + trans-2,cis-7-hexadecadienoyl-CoA → (R)-3-hydroxy-cis-hexadec-7-enoyl-CoA  (peroxisome)
   Genes: YALI0E15378g
   Evidence: PMID 12697341
   Note: Reaction included due to bidirectional BLAST with S. cerevisiae gene, added by getModelFromHomology

528. 3-hydroxyacyl-CoA dehydrogenase (3-oxo-cis-hexadec-7-enoyl-CoA), EC 1.1.1.n12, 4.2.1.119
   NAD + (R)-3-hydroxy-cis-hexadec-7-enoyl-CoA → H+ + 3-oxo-cis-hexadec-7-enoyl-CoA + NADH  (peroxisome)
   Genes: YALI0E15378g
   Evidence: PMID 12697341
   Note: Reaction included due to bidirectional BLAST with S. cerevisiae gene, added by getModelFromHomology

529. 2-enoyl-CoA hydratase (3-hydroxy-cis-tetradec-5-enoyl-CoA), EC 1.1.1.n12, 4.2.1.119
   H2O + trans-2,cis-5-tetradecadienoyl-CoA → (R)-3-hydroxy-cis-tetradec-5-enoyl-CoA  (peroxisome)
   Genes: YALI0E15378g
   Evidence: PMID 12697341
   Note: Reaction included due to bidirectional BLAST with S. cerevisiae gene, added by getModelFromHomology

530. 3-hydroxyacyl-CoA dehydrogenase (3-oxo-cis-tetradec-5-enoyl-CoA), EC 1.1.1.n12, 4.2.1.119
   NAD + (R)-3-hydroxy-cis-tetradec-5-enoyl-CoA → H+ + 3-oxo-cis-tetradec-5-enoyl-CoA + NADH  (peroxisome)
   Genes: YALI0E15378g
   Evidence: PMID 12697341
   Note: Reaction included due to bidirectional BLAST with S. cerevisiae gene, added by getModelFromHomology

531. malonyl-CoA transport, cytoplasm-ER membrane
   malonyl-CoA [cytoplasm] ⇌ malonyl-CoA [endoplasmic reticulum membrane]
   Note: Modeling reaction required for intercellular transport, gene unknown

532. lauroyl-CoA transport, cytoplasm-ER membrane
   lauroyl-CoA [cytoplasm] ⇌ lauroyl-CoA [endoplasmic reticulum membrane]
   Note: Modeling reaction required for intercellular transport, gene unknown

533. myristoyl-CoA transport, cytoplasm-ER membrane
   myristoyl-CoA [cytoplasm] ⇌ myristoyl-CoA [endoplasmic reticulum membrane]
   Note: Modeling reaction required for intercellular transport, gene unknown

534. palmitoyl-CoA transport, cytoplasm-ER membrane
   palmitoyl-CoA [cytoplasm] ⇌ palmitoyl-CoA [endoplasmic reticulum membrane]
   Note: Modeling reaction required for intercellular transport, gene unknown

535. palmitoleoyl-CoA transport, cytoplasm-ER membrane
   palmitoleoyl-CoA [cytoplasm] ⇌ palmitoleoyl-CoA [endoplasmic reticulum membrane]
   Note: Modeling reaction required for intercellular transport, gene unknown

536. stearoyl-CoA transport, cytoplasm-ER membrane
   stearoyl-CoA [cytoplasm] ⇌ stearoyl-CoA [endoplasmic reticulum membrane]
   Note: Modeling reaction required for intercellular transport, gene unknown

537. oleoyl-CoA transport, cytoplasm-ER membrane
   oleoyl-CoA [cytoplasm] ⇌ oleoyl-CoA [endoplasmic reticulum membrane]
   Note: Modeling reaction required for intercellular transport, gene unknown

538. H+ transport, cytoplasm-ER membrane
   H+ [cytoplasm] ⇌ H+ [endoplasmic reticulum membrane]
   Note: Modeling reaction required for intercellular transport, gene unknown

539. H2O transport, cytoplasm-ER membrane
   H2O [cytoplasm] ⇌ H2O [endoplasmic reticulum membrane]
   Note: Modeling reaction required for intercellular transport, gene unknown

540. CO2 transport, cytoplasm-ER membrane
   CO2 [cytoplasm] ⇌ CO2 [endoplasmic reticulum membrane]
   Note: Modeling reaction required for intercellular transport, gene unknown

541. coenzyme A transport, cytoplasm-ER membrane
   CoA [cytoplasm] ⇌ CoA [endoplasmic reticulum membrane]
   Note: Modeling reaction required for intercellular transport, gene unknown

542. NADPH transport, cytoplasm-ER membrane
   NADPH [cytoplasm] ⇌ NADPH [endoplasmic reticulum membrane]
   Note: Modeling reaction required for intercellular transport, gene unknown

543. O2 transport, cytoplasm-ER membrane
   oxygen [cytoplasm] ⇌ oxygen [endoplasmic reticulum membrane]
   Note: Modeling reaction required for intercellular transport, gene unknown

544. NADH transport, cytoplasm-ER membrane
   NADH [cytoplasm] ⇌ NADH [endoplasmic reticulum membrane]
   Note: Modeling reaction required for intercellular transport, gene unknown

545. NAD transport, cytoplasm-ER membrane
   NAD [cytoplasm] ⇌ NAD [endoplasmic reticulum membrane]
   Note: Modeling reaction required for intercellular transport, gene unknown

546. glycerol 3-phosphate transport, cytoplasm-ER membrane
   glycerol 3-phosphate [cytoplasm] ⇌ glycerol 3-phosphate [endoplasmic reticulum membrane]
   Note: Modeling reaction required for intercellular transport, gene unknown

547. diphosphate transport, cytoplasm-ER membrane
   diphosphate [cytoplasm] ⇌ diphosphate [endoplasmic reticulum membrane]
   Note: Modeling reaction required for intercellular transport, gene unknown

548. phosphate transport, cytoplasm-ER membrane
   phosphate [cytoplasm] ⇌ phosphate [endoplasmic reticulum membrane]
   Note: Modeling reaction required for intercellular transport, gene unknown

549. CTP transport, cytoplasm-ER membrane
   CTP [cytoplasm] ⇌ CTP [endoplasmic reticulum membrane]
   Note: Modeling reaction required for intercellular transport, gene unknown

550. CMP transport, cytoplasm-ER membrane
   CMP [cytoplasm] ⇌ CMP [endoplasmic reticulum membrane]
   Note: Modeling reaction required for intercellular transport, gene unknown

551. CDP-ethanolamine transport, cytoplasm-ER membrane
   CDP-ethanolamine [cytoplasm] ⇌ CDP-ethanolamine [endoplasmic reticulum membrane]
   Note: Modeling reaction required for intercellular transport, gene unknown

552. CDP-choline transport, cytoplasm-ER membrane
   CDP-choline [cytoplasm] ⇌ CDP-choline [endoplasmic reticulum membrane]
   Note: Modeling reaction required for intercellular transport, gene unknown

553. ATP transport, cytoplasm-ER membrane
   ATP [cytoplasm] ⇌ ATP [endoplasmic reticulum membrane]
   Note: Modeling reaction required for intercellular transport, gene unknown

554. AMP transport, cytoplasm-ER membrane
   AMP [cytoplasm] ⇌ AMP [endoplasmic reticulum membrane]
   Note: Modeling reaction required for intercellular transport, gene unknown

555. lauroyl-CoA transport, cytoplasm-lipid particle
   lauroyl-CoA [cytoplasm] ⇌ lauroyl-CoA [lipid particle]
   Note: Modeling reaction required for intercellular transport, gene unknown

556. myristoyl-CoA transport, cytoplasm-lipid particle
   myristoyl-CoA [cytoplasm] ⇌ myristoyl-CoA [lipid particle]
   Note: Modeling reaction required for intercellular transport, gene unknown

557. palmitoyl-CoA transport, cytoplasm-lipid particle
   palmitoyl-CoA [cytoplasm] ⇌ palmitoyl-CoA [lipid particle]
   Note: Modeling reaction required for intercellular transport, gene unknown

558. palmitoleoyl-CoA transport, cytoplasm-lipid particle
   palmitoleoyl-CoA [cytoplasm] ⇌ palmitoleoyl-CoA [lipid particle]
   Note: Modeling reaction required for intercellular transport, gene unknown

559. stearoyl-CoA transport, cytoplasm-lipid particle
   stearoyl-CoA [cytoplasm] ⇌ stearoyl-CoA [lipid particle]
   Note: Modeling reaction required for intercellular transport, gene unknown

560. oleoyl-CoA transport, cytoplasm-lipid particle
   oleoyl-CoA [cytoplasm] ⇌ oleoyl-CoA [lipid particle]
   Note: Modeling reaction required for intercellular transport, gene unknown

561. glycerol 3-phosphate transport, cytoplasm-lipid particle
   glycerol 3-phosphate [cytoplasm] ⇌ glycerol 3-phosphate [lipid particle]
   Note: Modeling reaction required for intercellular transport, gene unknown

562. NADPH transport, cytoplasm-lipid particle
   NADPH [cytoplasm] ⇌ NADPH [lipid particle]
   Note: Modeling reaction required for intercellular transport, gene unknown

563. ATP transport, cytoplasm-lipid particle
   ATP [cytoplasm] ⇌ ATP [lipid particle]
   Note: Modeling reaction required for intercellular transport, gene unknown

564. AMP transport, cytoplasm-lipid particle
   AMP [cytoplasm] ⇌ AMP [lipid particle]
   Note: Modeling reaction required for intercellular transport, gene unknown

565. diphosphate transport, cytoplasm-lipid particle
   diphosphate [cytoplasm] ⇌ diphosphate [lipid particle]
   Note: Modeling reaction required for intercellular transport, gene unknown

566. H2O transport, cytoplasm-lipid particle
   H2O [cytoplasm] ⇌ H2O [lipid particle]
   Note: Modeling reaction required for intercellular transport, gene unknown

567. glycerol transport, lipid particle-cytoplasm
   glycerol [lipid particle] ⇌ glycerol [cytoplasm]
   Note: Modeling reaction required for intercellular transport, gene unknown

568. glycerol transport via channel
   glycerol [cytoplasm] → glycerol [extracellular]
   Genes: YALI0E05665g or YALI0F00462g
   Note: Reaction included due to orthology with S. cerevisiae gene, added by getModelFromHomology

569. glycerol transport
   glycerol [extracellular] + H+ [extracellular] → glycerol [cytoplasm] + H+ [cytoplasm]
   Genes: YALI0E30283g
   Evidence: PMID 15703210, 21623372
   Note: Reaction included due to orthology and bidirectional BLAST with S. cerevisiae gene, added by getModelFromHomology

570. glycerol transport, mm - cy
   glycerol [mitochondrial membrane] ⇌ glycerol [cytoplasm]
   Note: Added via addRxnsGenesMets()

571. ATP transport, cytoplasm-cell envelope
   ATP [cytoplasm] ⇌ ATP [cell envelope]
   Note: Modeling reaction required for intercellular transport, gene unknown

572. ADP transport, cytoplasm-cell envelope
   ADP [cytoplasm] ⇌ ADP [cell envelope]
   Note: Modeling reaction required for intercellular transport, gene unknown

573. H+ transport, cytoplasm-cell envelope
   H+ [cytoplasm] ⇌ H+ [cell envelope]
   Note: Modeling reaction required for intercellular transport, gene unknown

574. H2O transport, cytoplasm-cell envelope
   H2O [cytoplasm] ⇌ H2O [cell envelope]
   Note: Modeling reaction required for intercellular transport, gene unknown

575. phosphate transport, cytoplasm-cell envelope
   phosphate [cytoplasm] ⇌ phosphate [cell envelope]
   Note: Modeling reaction required for intercellular transport, gene unknown

576. icosanoyl-CoA transport, cell envelope-cytoplasm
   icosanoyl-CoA [cell envelope] ⇌ icosanoyl-CoA [cytoplasm]
   Note: Modeling reaction required for intercellular transport, gene unknown

577. icosanoyl-CoA transport, cytoplasm-ER membrane
   icosanoyl-CoA [cytoplasm] ⇌ icosanoyl-CoA [endoplasmic reticulum membrane]
   Note: Modeling reaction required for intercellular transport, gene unknown

578. tetracosanoyl-CoA transport, cell envelope-cytoplasm
   tetracosanoyl-CoA [cell envelope] ⇌ tetracosanoyl-CoA [cytoplasm]
   Note: Modeling reaction required for intercellular transport, gene unknown

579. tetracosanoyl-CoA transport
   tetracosanoyl-CoA [cytoplasm] ⇌ tetracosanoyl-CoA [endoplasmic reticulum]
   Note: Modeling reaction required for intercellular transport, gene unknown

580. tetracosanoyl-CoA transport, cytoplasm-ER membrane
   tetracosanoyl-CoA [cytoplasm] ⇌ tetracosanoyl-CoA [endoplasmic reticulum membrane]
   Note: Modeling reaction required for intercellular transport, gene unknown

581. fatty-acid--CoA ligase (lignoceric acid), ER membrane
   CoA + ATP + lignoceric acid ⇌ tetracosanoyl-CoA + AMP + diphosphate  (endoplasmic reticulum membrane)
   Genes: YALI0E16016g
   Evidence: PMID 22345606
   Note: Reaction included due to orthology and bidirectional BLAST with S. cerevisiae gene, added by getModelFromHomology

582. tetracosanoyl-CoA transport, lipid particle-cytoplasm
   tetracosanoyl-CoA [lipid particle] ⇌ tetracosanoyl-CoA [cytoplasm]
   Note: Modeling reaction required for intercellular transport, gene unknown

583. hexacosanoyl-CoA transport, cell envelope-cytoplasm
   hexacosanoyl-CoA [cell envelope] ⇌ hexacosanoyl-CoA [cytoplasm]
   Note: Modeling reaction required for intercellular transport, gene unknown

584. hexacosanoyl-CoA transport
   hexacosanoyl-CoA [cytoplasm] ⇌ hexacosanoyl-CoA [endoplasmic reticulum]
   Note: Modeling reaction required for intercellular transport, gene unknown

585. hexacosanoyl-CoA transport, cytoplasm-ER membrane
   hexacosanoyl-CoA [cytoplasm] ⇌ hexacosanoyl-CoA [endoplasmic reticulum membrane]
   Note: Modeling reaction required for intercellular transport, gene unknown

586. fatty-acid--CoA ligase (cerotic acid), ER membrane
   CoA + ATP + cerotic acid ⇌ hexacosanoyl-CoA + AMP + diphosphate  (endoplasmic reticulum membrane)
   Genes: YALI0E16016g
   Evidence: PMID 22345606
   Note: Reaction included due to orthology and bidirectional BLAST with S. cerevisiae gene, added by getModelFromHomology

587. hexacosanoyl-CoA transport, lipid particle-cytoplasm
   hexacosanoyl-CoA [lipid particle] ⇌ hexacosanoyl-CoA [cytoplasm]
   Note: Modeling reaction required for intercellular transport, gene unknown

588. H2O transport, cytoplasm-vacuolar membrane
   H2O [cytoplasm] ⇌ H2O [vacuolar membrane]
   Note: Modeling reaction required for intercellular transport, gene unknown

589. phosphate transport, cytoplasm-vacuolar membrane
   phosphate [cytoplasm] ⇌ phosphate [vacuolar membrane]
   Note: Modeling reaction required for intercellular transport, gene unknown

590. H+ transport, cytoplasm-vacuolar membrane
   H+ [cytoplasm] ⇌ H+ [vacuolar membrane]
   Note: Modeling reaction required for intercellular transport, gene unknown

591. ATP transport, cytoplasm-vacuolar membrane
   ATP [cytoplasm] ⇌ ATP [vacuolar membrane]
   Note: Modeling reaction required for intercellular transport, gene unknown

592. ADP transport, cytoplasm-vacuolar membrane
   ADP [cytoplasm] ⇌ ADP [vacuolar membrane]
   Note: Modeling reaction required for intercellular transport, gene unknown

593. carbon dioxide transport, cytoplasm-vacuolar membrane
   CO2 [cytoplasm] ⇌ CO2 [vacuolar membrane]
   Note: Modeling reaction required for intercellular transport, gene unknown

594. H2O transport, cytoplasm-Golgi membrane
   H2O [cytoplasm] ⇌ H2O [Golgi membrane]
   Note: Modeling reaction required for intercellular transport, gene unknown

595. phosphate transport, cytoplasm-Golgi membrane
   phosphate [cytoplasm] ⇌ phosphate [Golgi membrane]
   Note: Modeling reaction required for intercellular transport, gene unknown

596. H+ transport, cytoplasm-Golgi membrane
   H+ [cytoplasm] ⇌ H+ [Golgi membrane]
   Note: Modeling reaction required for intercellular transport, gene unknown

597. carbon dioxide transport, cytoplasm-Golgi membrane
   CO2 [cytoplasm] ⇌ CO2 [Golgi membrane]
   Note: Modeling reaction required for intercellular transport, gene unknown

598. ATP transport, cytoplasm-Golgi membrane
   ATP [cytoplasm] ⇌ ATP [Golgi membrane]
   Note: Modeling reaction required for intercellular transport, gene unknown

599. ADP transport, cytoplasm-Golgi membrane
   ADP [cytoplasm] ⇌ ADP [Golgi membrane]
   Note: Modeling reaction required for intercellular transport, gene unknown

600. H2O transport, cytoplasm-mitochondrial membrane
   H2O [cytoplasm] ⇌ H2O [mitochondrial membrane]
   Note: Modeling reaction required for intercellular transport, gene unknown

601. carbon dioxide transport, cytoplasm-mitochondrial membrane
   CO2 [cytoplasm] ⇌ CO2 [mitochondrial membrane]
   Note: Modeling reaction required for intercellular transport, gene unknown

602. palmitoleoyl-CoA transport, cytoplasm-mitochondrial membrane
   palmitoleoyl-CoA [cytoplasm] ⇌ palmitoleoyl-CoA [mitochondrial membrane]
   Note: Modeling reaction required for intercellular transport, gene unknown

603. oleoyl-CoA transport, cytoplasm-mitochondrial membrane
   oleoyl-CoA [cytoplasm] ⇌ oleoyl-CoA [mitochondrial membrane]
   Note: Modeling reaction required for intercellular transport, gene unknown

604. coenzyme A transport, mitochondrial membrane-cytoplasm
   CoA [mitochondrial membrane] ⇌ CoA [cytoplasm]
   Note: Modeling reaction required for intercellular transport, gene unknown

605. ergosteryl palmitoleate transport, ER membrane-lipid particle
   ergosteryl palmitoleate [endoplasmic reticulum membrane] ⇌ ergosteryl palmitoleate [lipid particle]
   Note: Modeling reaction required for intercellular transport, gene unknown

606. ergosteryl oleate transport, ER membrane-lipid particle
   ergosteryl oleate [endoplasmic reticulum membrane] ⇌ ergosteryl oleate [lipid particle]
   Note: Modeling reaction required for intercellular transport, gene unknown

607. episteryl palmitoleate transport, ER membrane-lipid particle
   episteryl palmitoleate [endoplasmic reticulum membrane] ⇌ episteryl palmitoleate [lipid particle]
   Note: Modeling reaction required for intercellular transport, gene unknown

608. episteryl ester hydrolase (16:1), lipid particle, EC 3.1.1.13
   H2O + episteryl palmitoleate → H+ + palmitoleate + episterol  (lipid particle)
   Genes: YALI0E00528g or YALI0E32035g
   Evidence: PMID 16835446
   Note: Reaction included due to orthology and bidirectional BLAST with S. cerevisiae gene, added by getModelFromHomology

609. episteryl oleate transport, ER membrane-lipid particle
   episteryl oleate [endoplasmic reticulum membrane] ⇌ episteryl oleate [lipid particle]
   Note: Modeling reaction required for intercellular transport, gene unknown

610. episteryl ester hydrolase (18:1), lipid particle, EC 3.1.1.13
   H2O + episteryl oleate → H+ + oleate + episterol  (lipid particle)
   Genes: YALI0E00528g or YALI0E32035g
   Evidence: PMID 16835446
   Note: Reaction included due to orthology and bidirectional BLAST with S. cerevisiae gene, added by getModelFromHomology

611. fecosteryl palmitoleate transport, ER membrane-lipid particle
   fecosteryl palmitoleate [endoplasmic reticulum membrane] ⇌ fecosteryl palmitoleate [lipid particle]
   Note: Modeling reaction required for intercellular transport, gene unknown

612. fecosteryl ester hydrolase (16:1), lipid particle, EC 3.1.1.13
   H2O + fecosteryl palmitoleate → fecosterol + H+ + palmitoleate  (lipid particle)
   Genes: YALI0E00528g or YALI0E32035g
   Evidence: PMID 16835446
   Note: Reaction included due to orthology and bidirectional BLAST with S. cerevisiae gene, added by getModelFromHomology

613. fecosteryl oleate transport, ER membrane-lipid particle
   fecosteryl oleate [endoplasmic reticulum membrane] ⇌ fecosteryl oleate [lipid particle]
   Note: Modeling reaction required for intercellular transport, gene unknown

614. fecosteryl ester hydrolase (18:1), lipid particle, EC 3.1.1.13
   H2O + fecosteryl oleate → fecosterol + H+ + oleate  (lipid particle)
   Genes: YALI0E00528g or YALI0E32035g
   Evidence: PMID 16835446
   Note: Reaction included due to orthology and bidirectional BLAST with S. cerevisiae gene, added by getModelFromHomology

615. lanosteryl palmitoleate transport, ER membrane-lipid particle
   lanosteryl palmitoleate [endoplasmic reticulum membrane] ⇌ lanosteryl palmitoleate [lipid particle]
   Note: Modeling reaction required for intercellular transport, gene unknown

616. lanosteryl ester hydrolase (16:1), lipid particle, EC 3.1.1.13
   H2O + lanosteryl palmitoleate → H+ + palmitoleate + lanosterol  (lipid particle)
   Genes: YALI0E00528g or YALI0E32035g
   Evidence: PMID 16835446
   Note: Reaction included due to orthology and bidirectional BLAST with S. cerevisiae gene, added by getModelFromHomology

617. lanosteryl oleate transport, ER membrane-lipid particle
   lanosteryl oleate [endoplasmic reticulum membrane] ⇌ lanosteryl oleate [lipid particle]
   Note: Modeling reaction required for intercellular transport, gene unknown

618. lanosteryl ester hydrolase (18:1), lipid particle, EC 3.1.1.13
   H2O + lanosteryl oleate → H+ + oleate + lanosterol  (lipid particle)
   Genes: YALI0E00528g or YALI0E32035g
   Evidence: PMID 16835446
   Note: Reaction included due to orthology and bidirectional BLAST with S. cerevisiae gene, added by getModelFromHomology

619. zymosteryl palmitoleate transport, ER membrane-lipid particle
   zymosteryl palmitoleate [endoplasmic reticulum membrane] ⇌ zymosteryl palmitoleate [lipid particle]
   Note: Modeling reaction required for intercellular transport, gene unknown

620. zymosteryl ester hydrolase (16:1), lipid particle, EC 3.1.1.13
   H2O + zymosteryl palmitoleate → H+ + zymosterol + palmitoleate  (lipid particle)
   Genes: YALI0E00528g or YALI0E32035g
   Evidence: PMID 16835446
   Note: Reaction included due to orthology and bidirectional BLAST with S. cerevisiae gene, added by getModelFromHomology

621. zymosterol transport, ER membrane-lipid particle
   zymosterol [endoplasmic reticulum membrane] ⇌ zymosterol [lipid particle]
   Note: Modeling reaction required for intercellular transport, gene unknown

622. zymosteryl oleate transport, ER membrane-lipid particle
   zymosteryl oleate [endoplasmic reticulum membrane] ⇌ zymosteryl oleate [lipid particle]
   Note: Modeling reaction required for intercellular transport, gene unknown

623. zymosteryl ester hydrolase (18:1), lipid particle, EC 3.1.1.13
   H2O + zymosteryl oleate → H+ + zymosterol + oleate  (lipid particle)
   Genes: YALI0E00528g or YALI0E32035g
   Evidence: PMID 16835446
   Note: Reaction included due to orthology and bidirectional BLAST with S. cerevisiae gene, added by getModelFromHomology

624. lignoceric acid transport, cell envelope-ER membrane
   lignoceric acid [cell envelope] ⇌ lignoceric acid [endoplasmic reticulum membrane]
   Note: Modeling reaction required for intercellular transport, gene unknown

625. lignoceric acid transport, ER membrane-lipid particle
   lignoceric acid [endoplasmic reticulum membrane] ⇌ lignoceric acid [lipid particle]
   Note: Modeling reaction required for intercellular transport, gene unknown

626. fatty-acid--CoA ligase (lignoceric acid), lipid particle
   CoA + ATP + lignoceric acid ⇌ diphosphate + AMP + tetracosanoyl-CoA  (lipid particle)
   Genes: YALI0E16016g
   Evidence: PMID 22345606
   Note: Reaction included due to orthology and bidirectional BLAST with S. cerevisiae gene, added by getModelFromHomology

627. lignoceric acid transport, ER membrane-ER
   lignoceric acid [endoplasmic reticulum membrane] ⇌ lignoceric acid [endoplasmic reticulum]
   Note: Modeling reaction required for intercellular transport, gene unknown

628. cerotic acid transport, cell envelope-ER membrane
   cerotic acid [cell envelope] ⇌ cerotic acid [endoplasmic reticulum membrane]
   Note: Modeling reaction required for intercellular transport, gene unknown

629. cerotic acid transport, ER membrane-lipid particle
   cerotic acid [endoplasmic reticulum membrane] ⇌ cerotic acid [lipid particle]
   Note: Modeling reaction required for intercellular transport, gene unknown

630. fatty-acid--CoA ligase (cerotic acid), lipid particle
   CoA + ATP + cerotic acid ⇌ diphosphate + AMP + hexacosanoyl-CoA  (lipid particle)
   Genes: YALI0E16016g
   Evidence: PMID 22345606
   Note: Reaction included due to orthology and bidirectional BLAST with S. cerevisiae gene, added by getModelFromHomology

631. cerotic acid transport, ER membrane-ER
   cerotic acid [endoplasmic reticulum membrane] ⇌ cerotic acid [endoplasmic reticulum]
   Note: Modeling reaction required for intercellular transport, gene unknown

632. zymosteryl palmitoleate transport, ER membrane-cell envelope
   zymosteryl palmitoleate [endoplasmic reticulum membrane] ⇌ zymosteryl palmitoleate [cell envelope]
   Note: Modeling reaction required for intercellular transport, gene unknown

633. zymosteryl ester hydrolase (16:1), cell envelope, EC 3.1.1.13
   H2O + zymosteryl palmitoleate → H+ + zymosterol + palmitoleate  (cell envelope)
   Genes: YALI0E00528g or YALI0E32035g
   Evidence: PMID 15632184
   Note: Reaction included due to orthology and bidirectional BLAST with S. cerevisiae gene, added by getModelFromHomology

634. zymosterol transport
   zymosterol [cell envelope] ⇌ zymosterol [cytoplasm]
   Note: Modeling reaction required for intercellular transport, gene unknown

635. zymosterol transport, cytoplasm-ER membrane
   zymosterol [cytoplasm] ⇌ zymosterol [endoplasmic reticulum membrane]
   Note: Modeling reaction required for intercellular transport, gene unknown

636. zymosteryl oleate transport, ER membrane-cell envelope
   zymosteryl oleate [endoplasmic reticulum membrane] ⇌ zymosteryl oleate [cell envelope]
   Note: Modeling reaction required for intercellular transport, gene unknown

637. zymosteryl ester hydrolase (18:1), cell envelope, EC 3.1.1.13
   H2O + zymosteryl oleate → H+ + zymosterol + oleate  (cell envelope)
   Genes: YALI0E00528g or YALI0E32035g
   Evidence: PMID 15632184
   Note: Reaction included due to orthology and bidirectional BLAST with S. cerevisiae gene, added by getModelFromHomology

638. phosphate transport, ER-ER membrane
   phosphate [endoplasmic reticulum] → phosphate [endoplasmic reticulum membrane]
   Note: Modeling reaction required for intercellular transport, gene unknown

639. H+ transport, mitochondrion-mitochondrial membrane
   H+ [mitochondrion] ⇌ H+ [mitochondrial membrane]
   Note: Modeling reaction required for intercellular transport, gene unknown

640. CMP transport, mitochondrion-mitochondrial membrane
   CMP [mitochondrion] ⇌ CMP [mitochondrial membrane]
   Note: Modeling reaction required for intercellular transport, gene unknown

641. phosphate transport, mitochondrion-mitochondrial membrane
   phosphate [mitochondrion] ⇌ phosphate [mitochondrial membrane]
   Note: Modeling reaction required for intercellular transport, gene unknown

642. diphosphate transport, mitochondrion-mitochondrial membrane
   diphosphate [mitochondrion] ⇌ diphosphate [mitochondrial membrane]
   Note: Modeling reaction required for intercellular transport, gene unknown

643. phosphatidyl-L-serine transport, ER membrane-cytoplasm
   phosphatidyl-L-serine [endoplasmic reticulum membrane] ⇌ phosphatidyl-L-serine [cytoplasm]
   Note: Modeling reaction required for intercellular transport, gene unknown

644. phosphatidylcholine transport, ER membrane-cytoplasm
   phosphatidylcholine [endoplasmic reticulum membrane] ⇌ phosphatidylcholine [cytoplasm]
   Note: Modeling reaction required for intercellular transport, gene unknown

645. phosphatidylethanolamine transport, ER membrane-cytoplasm
   phosphatidylethanolamine [endoplasmic reticulum membrane] ⇌ phosphatidylethanolamine [cytoplasm]
   Note: Modeling reaction required for intercellular transport, gene unknown

646. triglyceride transport, ER membrane-cytoplasm
   triglyceride [endoplasmic reticulum membrane] ⇌ triglyceride [cytoplasm]
   Note: Modeling reaction required for intercellular transport, gene unknown

647. lysoPI acyltransferase, ER membrane, EC 2.3.-.-
   acyl-CoA + sn-2-acyl-1-lysophosphatidylinositol ⇌ CoA + 1-phosphatidyl-1D-myo-inositol  (endoplasmic reticulum membrane)
   Genes: YALI0F02937g
   Evidence: PMID 22345606
   Note: Reaction included due to bidirectional BLAST with S. cerevisiae gene, collapsed lipid metabolism

648. lysoPC acyltransferase, mitochondrial membrane
   1-acylglycerophosphocholine + acyl-CoA → CoA + phosphatidylcholine  (mitochondrial membrane)
   Note: Collapsed lipid metabolism

649. PI 3,5-P2 phosphatase, EC 3.1.3.-
   H2O + 1-phosphatidyl-1D-myo-inositol 3,5-bisphosphate → phosphate + 1-phosphatidyl-1D-myo-inositol 3-phosphate  (vacuolar membrane)
   Genes: YALI0E33099g and YALI0B22682g
   Evidence: PMID 22345606
   Note: Reaction included due to bidirectional BLAST with S. cerevisiae gene, collapsed lipid metabolism

650. lysoPA phosphatase, cytoplasm
   H2O + 1-acyl-sn-glycerol 3-phosphate → phosphate + 1-monoglyceride  (cytoplasm)
   Genes: YALI0F26785g
   Evidence: PMID 22345606
   Note: Reaction included due to bidirectional BLAST with S. cerevisiae gene, collapsed lipid metabolism

651. lysoPA phosphatase, Golgi membrane, EC 3.1.3.-, 3.1.3.4
   H2O + 1-acyl-sn-glycerol 3-phosphate → phosphate + 1-monoglyceride  (Golgi membrane)
   Genes: YALI0B14531g
   Evidence: PMID 22345606
   Note: Reaction included due to bidirectional BLAST with S. cerevisiae gene, collapsed lipid metabolism

652. PA kinase, vacuolar membrane
   ATP + phosphatidate ⇌ ADP + 1,2-diacylglycerol 3-diphosphate  (vacuolar membrane)
   Note: Collapsed lipid metabolism

653. fatty-acid--CoA ligase (octadecadienoate), ER membrane
   CoA + ATP + linoleate ⇌ AMP + diphosphate + linoleoyl-CoA  (endoplasmic reticulum membrane)
   Genes: YALI0D17864g
   Note: Manual curation from iYali4

654. fatty-acid--CoA ligase (octadecadienoate), lipid particle
   CoA + ATP + linoleate ⇌ diphosphate + AMP + linoleoyl-CoA  (lipid particle)
   Genes: YALI0D17864g
   Note: Manual curation from iYali4

655. fatty-acid--CoA ligase (octadecadienoate), peroxisome, EC 6.2.1.3
   ATP + CoA + linoleate ⇌ AMP + diphosphate + linoleoyl-CoA  (peroxisome)
   Genes: YALI0E16016g
   Note: Manual curation from iYali4

656. Propionate Extracellular Transporter
   Propionate [extracellular] → Propionate [cytoplasm]
   Genes: MFS1

657. Propionate CoA-transferase
   Propionate ⇌ Propionyl-CoA  (cytoplasm)
   Genes: rPCT

658. propanoyl-CoA: electron-transfer flavoprotein 2,3-oxidoreductase
   Propionyl-CoA + oxygen ⇌ hydrogen peroxide + Propenoyl-CoA  (cytoplasm)
   Genes: P06149.3

659. 3-hydroxypropionyl-CoA hydrolyase
   Propenoyl-CoA ⇌ 3-hydroxypropionyl-CoA + H2O  (cytoplasm)

660. 3-hydroxypropionate:CoA ligase (AMP-forming)
   3-hydroxypropionyl-CoA + diphosphate + AMP ⇌ CoA + ATP + 3-Hydroxypropanoate  (cytoplasm)

661. 3-hydroxypropanoate:NAD+ oxidoreductase
   3-Hydroxypropanoate + NAD ⇌ NADH + H+ + 3-oxopropanoate  (cytoplasm)

662. 3-Oxopropanoate:NAD+ oxidoreductase (decarboxylating, CoA-acetylating)
   3-oxopropanoate + NAD + CoA ⇌ NADH + H+ + acetyl-CoA + CO2  (cytoplasm)

663. acetyl-CoA transport
   acetyl-CoA [cytoplasm] ⇌ acetyl-CoA [nucleus]
   Note: Modeling reaction required for intercellular transport, gene unknown

664. fatty-acyl-CoA synthase (n-C17:0CoA)
   acetyl-CoA + 24 H+ + 8 Propionyl-CoA + 16 NADPH → Margaric-CoA + 8 CO2 + 8 CoA + 8 H2O + 16 NADP(+)  (cytoplasm)

665. NADP(+) transport, cytoplasm-ER membrane
   NADP(+) [cytoplasm] ⇌ NADP(+) [endoplasmic reticulum membrane]
   Note: Modeling reaction required for intercellular transport, gene unknown

666. NADP(+) transport, cytoplasm-lipid particle
   NADP(+) [cytoplasm] ⇌ NADP(+) [lipid particle]
   Note: Modeling reaction required for intercellular transport, gene unknown

667. margaric-CoA transport, cytoplasm-lipid particle
   Margaric-CoA [cytoplasm] ⇌ Margaric-CoA [lipid particle]

668. margaric-CoA transport, cytoplasm-lipid particle
   Margaric-CoA + AMP + diphosphate ⇌ Margaric acid + ATP + CoA  (lipid particle)

669. fatty-acyl-CoA synthase (n-C15:0CoA)
   acetyl-CoA + 21 H+ + 7 Propionyl-CoA + 14 NADPH → Pentadecylic-CoA + 7 CO2 + 7 CoA + 7 H2O + 14 NADP(+)  (cytoplasm)

670. Pentadecylic-CoA transport, cytoplasm-lipid particle
   Pentadecylic-CoA [cytoplasm] ⇌ Pentadecylic-CoA [lipid particle]

671. Pentadecylic-CoA transport, cytoplasm-lipid particle
   Pentadecylic-CoA + AMP + diphosphate ⇌ Pentadecylic acid + ATP + CoA  (lipid particle)

672. Propionyl-CoA transporter [c] - [m]
   Propionyl-CoA [cytoplasm] ⇌ propionyl-CoA [mitochondrion]

673. Propionyl-CoA carboxylase
   propionyl-CoA + ATP → ADP + (S)-Methylmalonyl-CoA  (mitochondrion)

674. Methylmalonyl-CoA epimerase
   (S)-Methylmalonyl-CoA → (R)-Methylmalonyl-CoA  (mitochondrion)

675. (R)-Methylmalonyl-CoA CoA-carbonylmutase
   (R)-Methylmalonyl-CoA → succinyl-CoA  (mitochondrion)

676. (R)-Methylmalonyl-CoA CoA-carbonylmutase
   (R)-Methylmalonyl-CoA ⇌ succinyl-CoA  (mitochondrion)

677. Methylmalonyl-CoA epimerase
   (S)-Methylmalonyl-CoA ⇌ (R)-Methylmalonyl-CoA  (mitochondrion)

678. DGPP phosphatase, EC 3.1.3.-, 3.1.3.4
   H2O + 1,2-diacylglycerol 3-diphosphate → H+ + phosphate + phosphatidate  (Golgi membrane)
   Genes: YALI0B14531g
   Evidence: PMID 22345606
   Note: Reaction included due to bidirectional BLAST with S. cerevisiae gene, collapsed lipid metabolism

679. PA kinase, Golgi membrane
   ATP + phosphatidate ⇌ ADP + 1,2-diacylglycerol 3-diphosphate  (Golgi membrane)
   Note: Collapsed lipid metabolism